AGORA2 Escherichia fergusonii ECD227: Ubiquinone and other terpenoid-quinone biosynthesis
Organism: Escherichia fergusonii ECD227
24 reactions and 19 genes.

- 2-Octaprenyl-3-methyl-6-methoxy-1,4-benzoquinone + Nicotinamide adenine dinucleotide phosphate - reduced + O2 -> Water + Nicotinamide adenine dinucleotide phosphate + 2-Octaprenyl-3-methyl-5-hydroxy-6-methoxy-1,4-benzoquinone in the cytosol. oxidoreductase (EC 1.14.13.-), encoded by 981367.3.2476_16.peg.
- S-Adenosyl-L-methionine + 2-Octaprenyl-3-methyl-5-hydroxy-6-methoxy-1,4-benzoquinone <-> S-Adenosyl-L-homocysteine + Ubiquinone-8 in the cytosol. 3-demethylubiquinone-9 3-o-methyltransferase (EC 2.1.1.64), encoded by 981367.3.452_11.peg or 981367.3.452_11.peg or 981367.3.909_11.peg or 981367.3.909_11.peg.
- 2-Demethylmenaquinone 8 + S-Adenosyl-L-methionine <-> S-Adenosyl-L-homocysteine + proton + Menaquinone 8 in the cytosol. S-adenosylmethione:2-demthylmenaquinone methyltransferase (menaquinone 8), encoded by 981367.3.2425.peg or 981367.3.3600.peg.
- 2-Demethylmenaquinol 8 + S-Adenosyl-L-methionine -> S-Adenosyl-L-homocysteine + proton + Menaquinol 8 in the cytosol. S-adenosylmethione:2-demthylmenaquinole methyltransferase (menaquinone 8) (EC 2.1.1.163), no gene assigned.
- chorismate -> 4-hydroxybenzoate + Pyruvate in the cytosol. Chorismate pyruvate lyase (EC 4.1.3.40), encoded by 981367.3.4052_1.peg.
- 4-hydroxybenzoate + all-trans-Octaprenyl diphosphate -> 3-Octaprenyl-4-hydroxybenzoate + Diphosphate in the cytosol. Hydroxybenzoate octaprenyltransferase (EC 2.5.1.39), encoded by 981367.3.4053_4.peg.
- 3-Octaprenyl-4-hydroxybenzoate + proton -> 2-Octaprenylphenol + Carbon dioxide in the cytosol. Octaprenyl-hydroxybenzoate decarboxylase (EC 4.1.1.-), encoded by 981367.3.3592_6.peg.
- 2-Octaprenylphenol + proton + Nicotinamide adenine dinucleotide phosphate - reduced + O2 -> 2-Octaprenyl-6-hydroxyphenol + Water + Nicotinamide adenine dinucleotide phosphate in the cytosol. R04987 (EC 1.14.13.-), encoded by 981367.3.2813.peg.
- 2-Octaprenyl-6-hydroxyphenol + S-Adenosyl-L-methionine -> 2-Octaprenyl-6-methoxyphenol + S-Adenosyl-L-homocysteine + proton in the cytosol. 2-octaprenyl-6-hydroxyphenol methylase (EC 2.1.1.222, 2.1.1.64), encoded by 981367.3.452_11.peg or 981367.3.452_11.peg or 981367.3.909_11.peg or 981367.3.909_11.peg.
- 2-Octaprenyl-6-methoxyphenol + O2 -> 2-Octaprenyl-6-methoxy-1,4-benzoquinone + Water in the cytosol. 2-octaprenyl-6-methoxyphenol hydroxylase (EC 1.14.13.-), encoded by 981367.3.2814.peg.
- 2-Octaprenyl-6-methoxyphenol + 2 ATP + 3 Water + Nicotinamide adenine dinucleotide -> 2-Octaprenyl-6-methoxy-1,4-benzoquinol + 2 ADP + 3 proton + Nicotinamide adenine dinucleotide - reduced + 2 hydrogenphosphate in the cytosol. 2-octaprenyl-6-methoxyphenol hydroxylase (anaerobic) (EC 1.14.13.-), no gene assigned.
- 2-Octaprenyl-6-methoxy-1,4-benzoquinol + S-Adenosyl-L-methionine -> 2-Octaprenyl-3-methyl-6-methoxy- 1,4-benzoquinol + S-Adenosyl-L-homocysteine + proton in the cytosol. 2-Octaprenyl-6-methoxy-benzoquinol methylase (EC 2.1.1.201), no gene assigned.
- 2-Octaprenyl-3-methyl-6-methoxy- 1,4-benzoquinol + 2 ATP + 3 Water + Nicotinamide adenine dinucleotide -> 2-Octaprenyl-3-methyl-5-hydroxy-6-methoxy-1,4-benzoquinol + 2 ADP + 3 proton + Nicotinamide adenine dinucleotide - reduced + 2 hydrogenphosphate in the cytosol. 2-Octaprenyl-3-methyl-6-methoxy-1,4-benzoquinol hydroxylase (anaerobic) (EC 1.14.13.-), no gene assigned.
- 2-Octaprenyl-3-methyl-5-hydroxy-6-methoxy-1,4-benzoquinol + S-Adenosyl-L-methionine -> S-Adenosyl-L-homocysteine + proton + Ubiquinol-8 in the cytosol. 3-Dimethylubiquinonol 3-methyltransferase (EC 2.1.1.64), no gene assigned.
- 2-Octaprenylphenol + 2 ATP + 3 Water + Nicotinamide adenine dinucleotide -> 2-Octaprenyl-6-hydroxyphenol + 2 ADP + 3 proton + Nicotinamide adenine dinucleotide - reduced + 2 hydrogenphosphate in the cytosol. 2-Octaprenylphenol hydroxylase (anaerobic), no gene assigned.
- chorismate <-> Isochorismate in the cytosol. isochorismate synthase (EC 5.4.99.6), encoded by 981367.3.879.peg.
- 2-Oxoglutarate + proton + Isochorismate -> 2-Succinyl-5-enolpyruvyl-6-hydroxy-3-cyclohexene-1-carboxylate + Carbon dioxide in the cytosol. 2-succinyl-5-enolpyruvyl-6-hydroxy-3-cyclohexene-1-carboxylic-acid synthase (EC 2.2.1.9), encoded by 981367.3.880.peg.
- 2-Succinyl-5-enolpyruvyl-6-hydroxy-3-cyclohexene-1-carboxylate -> 2-Succinyl-6-hydroxy-2,4-cyclohexadiene-1-carboxylate + Pyruvate in the cytosol. 2-succinyl-6-hydroxy-2,4-cyclohexadiene-1-carboxylate synthase (EC 4.2.99.20), encoded by 981367.3.881.peg.
- 2-Succinyl-6-hydroxy-2,4-cyclohexadiene-1-carboxylate -> Water + o-Succinylbenzoate in the cytosol. O-succinylbenzoate-CoA synthase (EC 4.2.1.-), encoded by 981367.3.883.peg.
- ATP + Coenzyme A + o-Succinylbenzoate -> AMP + Diphosphate + O-Succinylbenzoyl-CoA in the cytosol. o-succinylbenzoate-CoA ligase (EC 6.2.1.26), encoded by 981367.3.884.peg.
- proton + O-Succinylbenzoyl-CoA -> 1,4-Dihydroxy-2-naphthoyl-CoA + Water in the cytosol. 1,4-dihydroxy-2-naphthoyl-CoA synthase, encoded by ECD227_RS16785.
- 1,4-Dihydroxy-2-naphthoyl-CoA + Water -> Coenzyme A + 1,4-Dihydroxy-2-naphthoate + proton in the cytosol. 1,4-dihydroxy-2-naphthoyl-CoA hydrolase, encoded by 981367.3.1342.peg.
- 1,4-Dihydroxy-2-naphthoate + all-trans-Octaprenyl diphosphate -> 2-Demethylmenaquinone 8 + Carbon dioxide + proton + Diphosphate in the cytosol. 1,4-dihydroxy-2-naphthoate octaprenyltransferase, encoded by 981367.3.3749.peg.
- O-Succinylbenzoyl-CoA -> Coenzyme A + 1,4-Dihydroxy-2-naphthoate in the cytosol. naphthoate synthase (EC 4.1.3.36), encoded by 981367.3.882.peg.

Genes: 981367.3.2476_16.peg, 981367.3.2814.peg, 981367.3.2425.peg, 981367.3.3600.peg, 981367.3.4052_1.peg, 981367.3.3749.peg, ECD227_RS16785, 981367.3.452_11.peg, 981367.3.909_11.peg, 981367.3.4053_4.peg, 981367.3.879.peg, 981367.3.1342.peg, 981367.3.2813.peg, 981367.3.882.peg, 981367.3.3592_6.peg, 981367.3.880.peg, 981367.3.881.peg, 981367.3.884.peg, 981367.3.883.peg